# Metabolic pathways - Corynebacterium diphtheriae BH8 (part 4 of 5)
KEGG pathway cdb01100
Organism: Corynebacterium diphtheriae BH8 (Prokaryotes > Bacteria > Actinomycetota > Corynebacterium)
Projected from a reference pathway through KEGG orthologs, so not all of it need apply to this organism.

## Further reactions
  5'-Methylthioadenosine <=> S-Methyl-5-thio-D-ribose 1-phosphate. 5'-Methylthioadenosine + Orthophosphate <=> Adenine + S-Methyl-5-thio-D-ribose 1-phosphate (R01402, EC 2.4.2.28). Catalysed by purine-nucleoside/S-methyl-5'-thioadenosine phosphorylase / adenosine deaminase: CDBH8_1580.
  Cobalt-sirohydrochlorin <=> Cobalt-factor III. Cobalt-sirohydrochlorin + S-Adenosyl-L-methionine <=> Cobalt-factor III + S-Adenosyl-L-homocysteine (R05808, EC 2.1.1.151). Catalysed by precorrin-2 C20-methyltransferase / precorrin-3B C17-methyltransferase: cobIJ.
  Cobalt-precorrin 4 <=> Cobalt-precorrin 5A. Cobalt-precorrin 4 + S-Adenosyl-L-methionine <=> Cobalt-precorrin 5A + S-Adenosyl-L-homocysteine (R05810, EC 2.1.1.271). Catalysed by precorrin-4/cobalt-precorrin-4 C11-methyltransferase: cobM.
  Cobalt-precorrin 6 <=> Cobalt-dihydro-precorrin 6. Cobalt-precorrin 6 + NADH + H+ <=> Cobalt-dihydro-precorrin 6 + NAD+ (R05812, EC 1.3.1.106). Catalysed by precorrin-6A/cobalt-precorrin-6A reductase: cobK.
  Cobalt-dihydro-precorrin 6 <=> Cobalt-precorrin 7. Cobalt-dihydro-precorrin 6 + S-Adenosyl-L-methionine <=> Cobalt-precorrin 7 + S-Adenosyl-L-homocysteine + CO2 (R07774, EC 2.1.1.196). Catalysed by precorrin-6B C5,15-methyltransferase / cobalt-precorrin-6B C5,C15-methyltransferase: cobL.
  Cobalt-precorrin 7 <=> Cobalt-precorrin 8. Cobalt-precorrin 7 + S-Adenosyl-L-methionine <=> Cobalt-precorrin 8 + S-Adenosyl-L-homocysteine (R07775, EC 2.1.1.289). Catalysed by precorrin-6B C5,15-methyltransferase / cobalt-precorrin-6B C5,C15-methyltransferase: cobL.
  Cobalt-precorrin 8 <=> Cobyrinate (R05814, EC 5.4.99.60). Catalysed by precorrin-8X/cobalt-precorrin-8 methylmutase: cobH.
  Cobyrinate <=> Cob(II)yrinate a,c diamide. Cobyrinate + 2 L-Glutamine + 2 ATP + 2 H2O <=> Cob(II)yrinate a,c diamide + 2 L-Glutamate + 2 ADP + 2 Orthophosphate (R05815, EC 6.3.5.11). Catalysed by cobyrinic acid a,c-diamide synthase: CDBH8_1482.
  Dolichyl phosphate D-mannose + [Protein]-L-serine <=> (Man)1 (Ser/Thr)1. Dolichyl phosphate D-mannose + [Protein]-L-serine <=> Dolichyl phosphate + G13027 (R07620, EC 2.4.1.109). Catalysed by dolichyl-phosphate-mannose-protein mannosyltransferase: CDBH8_0826.
  5-Oxopentanoate <=> Glutarate. 5-Oxopentanoate + NAD+ + H2O <=> Glutarate + NADH + H+ (R02401, EC 1.2.1.20). Catalysed by succinate-semialdehyde dehydrogenase / glutarate-semialdehyde dehydrogenase: CDBH8_0790, CDBH8_2326.
  D-Glycerate <=> 2-Phospho-D-glycerate. D-Glycerate + ATP <=> 2-Phospho-D-glycerate + ADP (R08572, EC 2.7.1.165). Catalysed by glycerate 2-kinase: CDBH8_1535.
  2-Phosphoglycolate <=> Glycolate. 2-Phosphoglycolate + H2O <=> Glycolate + Orthophosphate (R01334, EC 3.1.3.18). Catalysed by phosphoglycolate phosphatase: pgp (CDBH8_1656).
  Glycine <=> Ammonia. Glycine + Tetrahydrofolate + NAD+ <=> 5,10-Methylenetetrahydrofolate + Ammonia + CO2 + NADH + H+ (R01221, EC 1.4.1.27). Catalysed by dihydrolipoyl dehydrogenase: lpd.
  2-Methoxy-6-all-trans-polyprenyl-1,4-benzoquinol <=> 5-Methoxy-2-methyl-3-(all-trans-polyprenyl)benzene-1,4-diol. S-Adenosyl-L-methionine + 2-Methoxy-6-all-trans-polyprenyl-1,4-benzoquinol <=> S-Adenosyl-L-homocysteine + 5-Methoxy-2-methyl-3-(all-trans-polyprenyl)benzene-1,4-diol (R09737, EC 2.1.1.201). Catalysed by demethylmenaquinone methyltransferase / 2-methoxy-6-polyprenyl-1,4-benzoquinol methylase: ubiE.
  UDP-glucose <=> UDP-glucuronate. UDP-glucose + H2O + 2 NAD+ <=> UDP-glucuronate + 2 NADH + 2 H+ (R00286, EC 1.1.1.22). Catalysed by UDPglucose 6-dehydrogenase: CDBH8_2122.
  D-Xylulose <=> D-Xylulose 5-phosphate. ATP + D-Xylulose <=> ADP + D-Xylulose 5-phosphate (R01639, EC 2.7.1.17). Catalysed by xylulokinase: CDBH8_1720.
  Nicotinate D-ribonucleotide <=> Deamino-NAD+. ATP + Nicotinate D-ribonucleotide <=> Diphosphate + Deamino-NAD+ (R03005, EC 2.7.7.18). Catalysed by nicotinate-nucleotide adenylyltransferase: nadD (CDBH8_1747).
  Deamino-NAD+ <=> NAD+. ATP + Deamino-NAD+ + Ammonia <=> AMP + Diphosphate + NAD+ (R00189, EC 6.3.1.5). Catalysed by NAD+ synthase: nadE (CDBH8_1841).
  (Z)-But-2-ene-1,2,3-tricarboxylate <=> (2S,3R)-3-Hydroxybutane-1,2,3-tricarboxylate. (2S,3R)-3-Hydroxybutane-1,2,3-tricarboxylate <=> (Z)-But-2-ene-1,2,3-tricarboxylate + H2O (R04425, EC 4.2.1.99). Catalysed by aconitate hydratase A / 2-methylisocitrate dehydratase: acn.
  L-Leucine <=> 4-Methyl-2-oxopentanoate. L-Leucine + 2-Oxoglutarate <=> 4-Methyl-2-oxopentanoate + L-Glutamate (R01090, EC 2.6.1.42). Catalysed by branched-chain amino acid aminotransferase: ilvE.
  Pyruvate <=> L-Alanine. L-Alanine + 2-Oxoglutarate <=> Pyruvate + L-Glutamate (R00258, EC 2.6.1.2). Catalysed by alanine-synthesizing transaminase: alaT (CDBH8_2117).
  Anthraniloyl-CoA <=> 2-Methylquinolin-4-ol. Anthraniloyl-CoA + 2 Malonyl-CoA <=> 2-Methylquinolin-4-ol + 3 CO2 + 3 CoA (R12049, EC 2.3.1.-). Catalysed by acyl carrier protein: acpM (CDBH8_1666).
  Indoleglycerol phosphate <=> Indole. Indoleglycerol phosphate <=> Indole + D-Glyceraldehyde 3-phosphate (R02340, EC 4.2.1.20). Catalysed by tryptophan synthase alpha chain: trpA; tryptophan synthase beta chain: trpB1, trpB2.
  Nitric oxide <=> Nitrous oxide. 2 Nitric oxide + 2 Ferrocytochrome c + 2 H+ <=> Nitrous oxide + 2 Ferricytochrome c + H2O (R00294, EC 1.7.2.5). Catalysed by nitric oxide reductase subunit B: CDBH8_2232.
  5,10-Methylenetetrahydrofolate <=> 5-Methyltetrahydrofolate. 5-Methyltetrahydrofolate + NAD+ <=> 5,10-Methylenetetrahydrofolate + NADH + H+ (R07168, EC 1.5.1.54). Catalysed by methylenetetrahydrofolate reductase (NADH): metF (CDBH8_1597).
  2-Oxo-3-hydroxy-4-phosphobutanoate <=> O-Phospho-4-hydroxy-L-threonine. O-Phospho-4-hydroxy-L-threonine + 2-Oxoglutarate <=> 2-Oxo-3-hydroxy-4-phosphobutanoate + L-Glutamate (R05085, EC 2.6.1.52). Catalysed by phosphoserine aminotransferase: serC.
  Thiamin monophosphate <=> Thiamine. Thiamin monophosphate + H2O <=> Thiamine + Orthophosphate (R02135, EC 3.1.3.100). Catalysed by ribosome biogenesis GTPase / thiamine phosphate phosphatase: CDBH8_0666.
  L-Threonine <=> 2-Oxobutanoate. L-Threonine <=> 2-Oxobutanoate + Ammonia (R00996, EC 4.3.1.19). Catalysed by threonine dehydratase: ilvA (CDBH8_1566).
  Pimelate <=> Pimeloyl-CoA. ATP + Pimelate + CoA <=> AMP + Diphosphate + Pimeloyl-CoA (R03209, EC 6.2.1.14). Catalysed by 6-carboxyhexanoate--CoA ligase: CDBH8_1375.
  S-Adenosyl-L-homocysteine <=> S-Ribosyl-L-homocysteine. S-Adenosyl-L-homocysteine + H2O <=> S-Ribosyl-L-homocysteine + Adenine (R00194, EC 3.2.2.9). Catalysed by adenosylhomocysteine nucleosidase: CDBH8_2112.
  Ammonia <=> L-Glutamine. ATP + L-Glutamate + Ammonia <=> ADP + Orthophosphate + L-Glutamine (R00253, EC 6.3.1.2). Catalysed by glutamine synthetase: glnA1 (CDBH8_1630), glnA2 (CDBH8_1644).
  (2R)-3-Sulfolactate <=> 3-Sulfopyruvate. (2R)-3-Sulfolactate + NAD+ <=> 3-Sulfopyruvate + NADH + H+ (R07136, EC 1.1.1.37). Catalysed by malate dehydrogenase: mdh.
  Ascorbate <=> L-Ascorbate 6-phosphate. Protein N(pi)-phospho-L-histidine + Ascorbate <=> Protein histidine + L-Ascorbate 6-phosphate (R07671, EC 2.7.1.194). Catalysed by ascorbate PTS system EIIA or EIIAB component: CDBH8_2327; ascorbate PTS system EIIC component: ulaA3 (CDBH8_2328).
  GTP <=> (8S)-3',8-Cyclo-7,8-dihydroguanosine 5'-triphosphate. GTP + S-Adenosyl-L-methionine + Reduced acceptor <=> (8S)-3',8-Cyclo-7,8-dihydroguanosine 5'-triphosphate + 5'-Deoxyadenosine + L-Methionine + Acceptor (R09394, EC 4.1.99.22). Catalysed by GTP 3',8-cyclase: moaA (CDBH8_0446).
  (8S)-3',8-Cyclo-7,8-dihydroguanosine 5'-triphosphate <=> Precursor Z. (8S)-3',8-Cyclo-7,8-dihydroguanosine 5'-triphosphate + H2O <=> Precursor Z + Diphosphate (R11372, EC 4.6.1.17). Catalysed by cyclic pyranopterin monophosphate synthase: moaC (CDBH8_0444).
  Adenylated molybdopterin <=> Molybdoenzyme molybdenum cofactor. Adenylated molybdopterin + Molybdate <=> Molybdoenzyme molybdenum cofactor + AMP + H2O (R09735, EC 2.10.1.1). Catalysed by molybdopterin molybdotransferase: moeA2 (CDBH8_0445), moeA1 (CDBH8_0821).
  L-Serine <=> Pyruvate. L-Serine <=> Pyruvate + Ammonia (R00220, EC 4.3.1.17, 4.3.1.19). Catalysed by L-serine dehydratase: sdaA (CDBH8_0428), sdaB (CDBH8_1334); threonine dehydratase: ilvA.
  8-Amino-7-(carboxyamino)nonanoate <=> Dethiobiotin. 8-Amino-7-(carboxyamino)nonanoate + ATP <=> Dethiobiotin + ADP + Orthophosphate (R12934, EC 6.3.3.3). Catalysed by dethiobiotin synthetase: bioD1, bioD.
  L-Glutamate + L-Cysteine <=> gamma-L-Glutamyl-L-cysteine. ATP + L-Glutamate + L-Cysteine <=> ADP + Orthophosphate + gamma-L-Glutamyl-L-cysteine (R00894, EC 6.3.2.2). Catalysed by glutamate---cysteine ligase / carboxylate-amine ligase: CDBH8_2004.
  1D-myo-Inositol 3-phosphate <=> myo-Inositol. 1D-myo-Inositol 3-phosphate + H2O <=> myo-Inositol + Orthophosphate (R01187, EC 3.1.3.25). Catalysed by myo-inositol-1(or 4)-monophosphatase: suhB (CDBH8_1398), impA (CDBH8_1546).
  Dihydrolipoylprotein <=> Lipoylprotein. Dihydrolipoylprotein + NAD+ <=> Lipoylprotein + NADH + H+ (R03815, EC 1.8.1.4). Catalysed by dihydrolipoyl dehydrogenase: lpd.
  1-Acyl-sn-glycerol 3-phosphate <=> Phosphatidate. Phosphatidate + CoA <=> 1-Acyl-sn-glycerol 3-phosphate + Acyl-CoA (R02241, EC 2.3.1.51). Catalysed by 1-acyl-sn-glycerol-3-phosphate acyltransferase: plsC (CDBH8_1604).
  1,2-Diacyl-sn-glycerol <=> Triacylglycerol. Triacylglycerol + CoA <=> 1,2-Diacyl-sn-glycerol + Acyl-CoA (R02251, EC 2.3.1.20). Catalysed by diacylglycerol O-acyltransferase / trehalose O-mycolyltransferase / mycolyltransferase Ag85: cmtB.
  (S)-1-Pyrroline-5-carboxylate <=> L-Proline. L-Proline + NAD+ <=> (S)-1-Pyrroline-5-carboxylate + NADH + H+ (R01248, EC 1.5.1.2). Catalysed by pyrroline-5-carboxylate reductase: proC.
  Succinate semialdehyde <=> Succinate. Succinate semialdehyde + NAD+ + H2O <=> Succinate + NADH + H+ (R00713, EC 1.2.1.16). Catalysed by succinate-semialdehyde dehydrogenase / glutarate-semialdehyde dehydrogenase: CDBH8_0790, CDBH8_2326.
  Succinate semialdehyde <=> Succinate. Succinate semialdehyde + NADP+ + H2O <=> Succinate + NADPH + H+ (R00714, EC 1.2.1.16, 1.2.1.79). Catalysed by succinate-semialdehyde dehydrogenase / glutarate-semialdehyde dehydrogenase: CDBH8_0790, CDBH8_2326.
  Phosphatidate <=> CDP-diacylglycerol. CTP + Phosphatidate <=> Diphosphate + CDP-diacylglycerol (R01799, EC 2.7.7.41). Catalysed by phosphatidate cytidylyltransferase: cdsA (CDBH8_1501).
  Fe-coproporphyrin III <=> Heme. Fe-coproporphyrin III + 2 S-Adenosyl-L-methionine <=> Heme + 2 CO2 + 2 5'-Deoxyadenosine + 2 L-Methionine (R12002, EC 1.3.98.6). Catalysed by AdoMet-dependent heme synthase: CDBH8_1135.
  L-Arogenate <=> L-Phenylalanine. L-Arogenate <=> L-Phenylalanine + H2O + CO2 (R00691, EC 4.2.1.51). Catalysed by prephenate dehydratase: pheA.
  UDP-alpha-D-galactose <=> UDP-alpha-D-galactofuranose (R00505, EC 5.4.99.9). Catalysed by UDP-galactopyranose mutase: glf (CDBH8_2179).
  Hexadecanoic acid <=> Palmitoyl-CoA. ATP + Hexadecanoic acid + CoA <=> AMP + Palmitoyl-CoA + Diphosphate (R01280, EC 6.2.1.3). Catalysed by long-chain-fatty-acid---CoA ligase: fadD6 (CDBH8_0325), fadD7 (CDBH8_0326), fadD2 (CDBH8_1697).
  D-Ribose 5-phosphate <=> 5-Phospho-alpha-D-ribose 1-diphosphate. ATP + D-Ribose 5-phosphate <=> AMP + 5-Phospho-alpha-D-ribose 1-diphosphate (R01049, EC 2.7.6.1). Catalysed by ribose-phosphate pyrophosphokinase: prsA (CDBH8_0855).
  D-Ribose 5-phosphate + D-Glyceraldehyde 3-phosphate + L-Glutamine <=> Pyridoxal phosphate. D-Ribose 5-phosphate + D-Glyceraldehyde 3-phosphate + L-Glutamine <=> Pyridoxal phosphate + L-Glutamate + 3 H2O + Orthophosphate (R10089, EC 4.3.3.6). Catalysed by pyridoxal 5'-phosphate synthase pdxS subunit: pdxS (CDBH8_0184); pyridoxal 5'-phosphate synthase pdxT subunit: pdxT (CDBH8_0185).
  2-Oxoadipate <=> Glutaryl-CoA. 2-Oxoadipate + CoA + NAD+ <=> Glutaryl-CoA + CO2 + NADH + H+ (R01933, EC 1.2.1.-). Catalysed by dihydrolipoyl dehydrogenase: lpd.
  Malonyl-[acyl-carrier protein] + Hexadecanoyl-[acp] <=> 3-Oxostearoyl-[acp]. Hexadecanoyl-[acp] + Malonyl-[acyl-carrier protein] <=> 3-Oxostearoyl-[acp] + Acyl-carrier protein + CO2 (R07762, EC 2.3.1.-). Catalysed by fatty acid synthase, bacteria type: fas.
  3-Oxostearoyl-[acp] <=> (3R)-3-Hydroxyoctadecanoyl-[acyl-carrier protein]. 3-Oxostearoyl-[acp] + NADPH + H+ <=> (3R)-3-Hydroxyoctadecanoyl-[acyl-carrier protein] + NADP+ (R07763, EC 2.3.1.-). Catalysed by fatty acid synthase, bacteria type: fas.
  (3R)-3-Hydroxyoctadecanoyl-[acyl-carrier protein] <=> (2E)-Octadecenoyl-[acp]. (3R)-3-Hydroxyoctadecanoyl-[acyl-carrier protein] <=> (2E)-Octadecenoyl-[acp] + H2O (R07764, EC 2.3.1.-). Catalysed by fatty acid synthase, bacteria type: fas.
  (2E)-Octadecenoyl-[acp] <=> Octadecanoyl-[acyl-carrier protein]. (2E)-Octadecenoyl-[acp] + NADH + H+ <=> Octadecanoyl-[acyl-carrier protein] + NAD+ (R07765, EC 2.3.1.-). Catalysed by fatty acid synthase, bacteria type: fas.
  Retinol <=> Retinal. Retinol + NAD+ <=> Retinal + NADH + H+ (R02124, EC 1.1.1.1). Catalysed by alcohol dehydrogenase, propanol-preferring: adhA (CDBH8_2075).
  CoA <=> Acyl-carrier protein. CoA + Apo-[acyl-carrier protein] <=> Adenosine 3',5'-bisphosphate + Acyl-carrier protein (R01625, EC 2.7.8.7). Catalysed by holo-[acyl-carrier protein] synthase: acpS (CDBH8_1813); enterobactin synthetase component D / holo-[acyl-carrier protein] synthase: pptA (CDBH8_1466).
  Acyl-carrier protein <=> Pantetheine 4'-phosphate. Acyl-carrier protein + H2O <=> Pantetheine 4'-phosphate + Apo-[acyl-carrier protein] (R01623, EC 3.1.4.14). Catalysed by [acyl-carrier-protein] phosphodiesterase: CDBH8_1467.
  Hexadecanoyl-[acp] <=> Palmitoyl-CoA. Hexadecanoyl-[acp] + CoA <=> Palmitoyl-CoA + Acyl-carrier protein (R10700, EC 2.3.1.-). Catalysed by fatty acid synthase, bacteria type: fas.
  Acetyl-CoA <=> Malonyl-CoA. Malonyl-CoA + Pyruvate <=> Acetyl-CoA + Oxaloacetate (R00353, EC 2.1.3.1). Catalysed by methylmalonyl-CoA carboxyltransferase 5S subunit: pycB (CDBH8_0728); methylmalonyl-CoA carboxyltransferase 12S subunit: accD2 (CDBH8_0729), CDBH8_0730; methylmalonyl-CoA carboxyltransferase 1.3S subunit: CDBH8_0731.
  Propanoyl-CoA <=> Propanoyl phosphate. Propanoyl-CoA + Orthophosphate <=> Propanoyl phosphate + CoA (R00921, EC 2.3.1.8). Catalysed by phosphate acetyltransferase: pta.
  Propanoyl-CoA <=> (S)-Methylmalonyl-CoA. (S)-Methylmalonyl-CoA + Pyruvate <=> Propanoyl-CoA + Oxaloacetate (R00930, EC 2.1.3.1). Catalysed by methylmalonyl-CoA carboxyltransferase 5S subunit: pycB.
  Fumarate <=> L-Aspartate. L-Aspartate <=> Fumarate + Ammonia (R00490, EC 4.3.1.1). Catalysed by aspartate ammonia-lyase: aspA (CDBH8_1232).
  L-Glutamate <=> L-Glutamine. L-Glutamine + H2O <=> L-Glutamate + Ammonia (R00256, EC 6.3.5.5). Catalysed by carbamoyl-phosphate synthase large subunit: carB; carbamoyl-phosphate synthase small subunit: carA.
  L-Glutamate <=> D-Glutamate (R00260, EC 5.1.1.3). Catalysed by glutamate racemase: murI (CDBH8_1821).
  Pyridoxine <=> Pyridoxine phosphate. ATP + Pyridoxine <=> ADP + Pyridoxine phosphate (R01909, EC 2.7.1.35). Catalysed by pyridoxine kinase: CDBH8_1688.
  Acetaldehyde <=> Acetate. Acetaldehyde + NADP+ + H2O <=> Acetate + NADPH + H+ (R00711, EC 1.2.1.-). Catalysed by aldehyde dehydrogenase: aldA (CDBH8_2076).
  Acetyl phosphate <=> Acetate. Acetyl phosphate + H2O <=> Acetate + Orthophosphate (R00317, EC 3.6.1.7). Catalysed by acylphosphatase: CDBH8_1528.
  Pyruvate <=> Acetyl-CoA. Pyruvate + CoA + NAD+ <=> Acetyl-CoA + CO2 + NADH + H+ (R00209, EC 1.2.1.104). Catalysed by pyruvate dehydrogenase E1 component: aceE (CDBH8_1661); dihydrolipoyl dehydrogenase: lpd; pyruvate dehydrogenase E2 component (dihydrolipoyllysine-residue acetyltransferase): sucB (CDBH8_1625).
  Pyruvate <=> Acetyl-CoA. Acetyl-CoA + Formate <=> CoA + Pyruvate (R00212, EC 2.3.1.54). Catalysed by formate C-acetyltransferase: pflB (CDBH8_0321).
  Pyruvate <=> (S)-Lactate. (S)-Lactate + NAD+ <=> Pyruvate + NADH + H+ (R00703, EC 1.1.1.27). Catalysed by L-lactate dehydrogenase: ldh1 (CDBH8_0365), CDBH8_2238.
  Pyruvate <=> L-Cysteine. L-Cysteine + H2O <=> Hydrogen sulfide + Pyruvate + Ammonia (R00782, EC 4.4.1.13). Catalysed by cysteine-S-conjugate beta-lyase: aecD.
  L-Cystine <=> Thiocysteine. L-Cystine + H2O <=> Pyruvate + Ammonia + Thiocysteine (R02408, EC 4.4.1.13). Catalysed by cysteine-S-conjugate beta-lyase: aecD.
  D-Alanine <=> D-Alanyl-D-alanine. ATP + 2 D-Alanine <=> ADP + Orthophosphate + D-Alanyl-D-alanine (R01150, EC 6.3.2.4). Catalysed by D-alanine-D-alanine ligase: ddl (CDBH8_1114).
  Pyruvate <=> Mercaptopyruvate. Mercaptopyruvate + Thioredoxin <=> Hydrogen sulfide + Pyruvate + Thioredoxin disulfide (R03105, EC 2.8.1.2). Catalysed by thiosulfate/3-mercaptopyruvate sulfurtransferase: sseA (CDBH8_0608), sseC (CDBH8_1249), sseB (CDBH8_2060).
  Pyruvate <=> Acetate. Pyruvate + Ubiquinone + H2O <=> Acetate + Ubiquinol + CO2 (R03145, EC 1.2.5.1). Catalysed by pyruvate dehydrogenase (quinone): CDBH8_1916.
  L-Cysteine + [Enzyme]-cysteine <=> [Enzyme]-S-sulfanylcysteine. [Enzyme]-cysteine + L-Cysteine <=> [Enzyme]-S-sulfanylcysteine + L-Alanine (R07460, EC 2.8.1.7). Catalysed by cysteine desulfurase: iscS (CDBH8_1050).
  Phosphoenolpyruvate <=> Pyruvate. Nucleoside triphosphate + Pyruvate <=> NDP + Phosphoenolpyruvate (R02320, EC 2.7.1.40). Catalysed by pyruvate kinase: pyk.
  2-Oxoglutarate <=> Succinyl-CoA. 2-Oxoglutarate + CoA + NAD+ <=> Succinyl-CoA + CO2 + NADH + H+ (R08549, EC 1.2.1.105). Catalysed by dihydrolipoyl dehydrogenase: lpd; multifunctional 2-oxoglutarate metabolism enzyme: sucA.
  (S)-3-Hydroxyisobutyrate <=> (S)-Methylmalonate semialdehyde. (S)-3-Hydroxyisobutyrate + NAD+ <=> (S)-Methylmalonate semialdehyde + NADH + H+ (R05066, EC 1.1.1.31). Catalysed by 3-hydroxyisobutyrate dehydrogenase: CDBH8_2045.
  D-Fructose 6-phosphate <=> D-Fructose 1,6-bisphosphate. Diphosphate + D-Fructose 6-phosphate <=> Orthophosphate + D-Fructose 1,6-bisphosphate (R00764, EC 2.7.1.90). Catalysed by ATP-dependent phosphofructokinase / diphosphate-dependent phosphofructokinase: pfkA.
  GTP <=> Guanosine 3'-diphosphate 5'-triphosphate. ATP + GTP <=> AMP + Guanosine 3'-diphosphate 5'-triphosphate (R00429, EC 2.7.6.5). Catalysed by GTP diphosphokinase / guanosine-3',5'-bis(diphosphate) 3'-diphosphatase: rel (CDBH8_1341).
  Guanosine 3'-diphosphate 5'-triphosphate <=> Guanosine 3',5'-bis(diphosphate). Guanosine 3'-diphosphate 5'-triphosphate + H2O <=> Guanosine 3',5'-bis(diphosphate) + Orthophosphate (R03409, EC 3.6.1.11, 3.6.1.40). Catalysed by exopolyphosphatase / guanosine-5'-triphosphate,3'-diphosphate pyrophosphatase: ppx2 (CDBH8_0872).
  Guanosine 3',5'-bis(diphosphate) <=> GDP. Guanosine 3',5'-bis(diphosphate) + H2O <=> GDP + Diphosphate (R00336, EC 3.1.7.2). Catalysed by GTP diphosphokinase / guanosine-3',5'-bis(diphosphate) 3'-diphosphatase: rel.
  GDP <=> GTP. GTP + Pyruvate <=> GDP + Phosphoenolpyruvate (R00430, EC 2.7.1.40). Catalysed by pyruvate kinase: pyk.
  GTP <=> 3',5'-Cyclic GMP. GTP <=> 3',5'-Cyclic GMP + Diphosphate (R00434, EC 4.6.1.1). Catalysed by adenylate cyclase: cya (CDBH8_0282).
  Guanosine <=> Guanine. Guanosine + H2O <=> Guanine + D-Ribose (R01677, EC 3.2.2.1). Catalysed by purine nucleosidase: CDBH8_2336.
  Guanine <=> GMP. GMP + Diphosphate <=> Guanine + 5-Phospho-alpha-D-ribose 1-diphosphate (R01229, EC 2.4.2.8). Catalysed by hypoxanthine phosphoribosyltransferase: hpt (CDBH8_1969).
  Xanthosine <=> Xanthine. Xanthosine + H2O <=> Xanthine + D-Ribose (R02143, EC 3.2.2.1). Catalysed by purine nucleosidase: CDBH8_2336.
  Xanthine <=> Xanthosine 5'-phosphate. Xanthosine 5'-phosphate + Diphosphate <=> Xanthine + 5-Phospho-alpha-D-ribose 1-diphosphate (R02142, EC 2.4.2.8). Catalysed by hypoxanthine phosphoribosyltransferase: hpt.
  Xanthosine 5'-phosphate <=> Xanthosine. Xanthosine 5'-phosphate + H2O <=> Xanthosine + Orthophosphate (R02719, EC 3.1.3.5). Catalysed by 5'-nucleotidase: CDBH8_1667.
  Xanthosine <=> Xanthine. Xanthosine + Orthophosphate <=> Xanthine + alpha-D-Ribose 1-phosphate (R02297, EC 2.4.2.1). Catalysed by purine-nucleoside phosphorylase: deoD.
  dGTP <=> dGMP. dGTP + H2O <=> dGMP + Diphosphate (R01855, EC 3.6.1.-). Catalysed by XTP/dITP diphosphohydrolase: CDBH8_1818.
  dGTP <=> Deoxyguanosine. dGTP + H2O <=> Deoxyguanosine + Triphosphate (R01856, EC 3.1.5.1). Catalysed by dGTPase: dgt (CDBH8_1676).
  Deoxyguanosine <=> dGMP. dGMP + H2O <=> Deoxyguanosine + Orthophosphate (R01968, EC 3.1.3.5). Catalysed by 5'-nucleotidase: CDBH8_1667.
  Deoxyguanosine <=> Guanine. Deoxyguanosine + Orthophosphate <=> Guanine + 2-Deoxy-D-ribose 1-phosphate (R01969, EC 2.4.2.1). Catalysed by purine-nucleoside phosphorylase: deoD.
  GTP <=> dGTP. GTP + Formate <=> dGTP + CO2 + H2O (R11633, EC 1.1.98.6). Catalysed by ribonucleoside-triphosphate reductase (formate): CDBH8_0403.
  Dihydrofolate <=> Folate. Dihydrofolate + NAD+ <=> Folate + NADH + H+ (R02235, EC 1.5.1.3). Catalysed by dihydrofolate reductase: CDBH8_0781.
  Folate <=> Tetrahydrofolate. Tetrahydrofolate + 2 NAD+ <=> Folate + 2 NADH + 2 H+ (R00937, EC 1.5.1.3). Catalysed by dihydrofolate reductase: CDBH8_0781.
  Folinic acid <=> 5,10-Methenyltetrahydrofolate. ATP + Folinic acid + H+ <=> ADP + Orthophosphate + 5,10-Methenyltetrahydrofolate (R02301, EC 6.3.3.2). Catalysed by 5-formyltetrahydrofolate cyclo-ligase: CDBH8_0819.
  Tetrahydrofolate <=> 10-Formyltetrahydrofolate. L-Methionyl-tRNA + 10-Formyltetrahydrofolate <=> Tetrahydrofolate + N-Formylmethionyl-tRNA (R03940, EC 2.1.2.9). Catalysed by methionyl-tRNA formyltransferase: fxbA (CDBH8_1299).
  Tetrahydrofolate <=> 5,10-Methenyltetrahydrofolate. 5'-Phosphoribosylglycinamide + 5,10-Methenyltetrahydrofolate + H2O <=> 5'-Phosphoribosyl-N-formylglycinamide + Tetrahydrofolate (R04326, EC 2.1.2.2). Catalysed by phosphoribosylglycinamide formyltransferase 1: purN.
  Folate <=> Tetrahydrofolate. Tetrahydrofolate + 2 NADP+ <=> Folate + 2 NADPH + 2 H+ (R00940, EC 1.5.1.3). Catalysed by dihydrofolate reductase: CDBH8_0781.
  Dihydrofolate <=> Folate. Dihydrofolate + NADP+ <=> Folate + NADPH + H+ (R02236, EC 1.5.1.3). Catalysed by dihydrofolate reductase: CDBH8_0781.
  L-Methionine <=> Methanethiol. O-Acetyl-L-homoserine + Methanethiol <=> L-Methionine + Acetate (R00651, EC 2.5.1.49). Catalysed by O-acetylhomoserine (thiol)-lyase: metY (CDBH8_0588).
  Thiosulfate <=> Sulfite. Thiosulfate + Cyanide ion <=> Sulfite + Thiocyanate (R01931, EC 2.8.1.1). Catalysed by thiosulfate/3-mercaptopyruvate sulfurtransferase: sseA, sseC, sseB.
  Adenylyl sulfate <=> P1,P4-Bis(5'-adenosyl)tetraphosphate. Adenylyl sulfate + ATP <=> Sulfate + P1,P4-Bis(5'-adenosyl)tetraphosphate (R01618, EC 2.7.7.53). Catalysed by ATP adenylyltransferase: CDBH8_1381.
  Adenosine <=> Adenine. Adenosine + H2O <=> Adenine + D-Ribose (R01245, EC 3.2.2.1). Catalysed by purine nucleosidase: CDBH8_2336.
  Adenosine <=> Adenine. Adenosine + Orthophosphate <=> Adenine + alpha-D-Ribose 1-phosphate (R01561, EC 2.4.2.1). Catalysed by purine-nucleoside phosphorylase: deoD; purine-nucleoside/S-methyl-5'-thioadenosine phosphorylase / adenosine deaminase: CDBH8_1580.
  AMP <=> Adenine. AMP + Diphosphate <=> Adenine + 5-Phospho-alpha-D-ribose 1-diphosphate (R00190, EC 2.4.2.7). Catalysed by adenine phosphoribosyltransferase: apt (CDBH8_1342).
  P1,P4-Bis(5'-adenosyl)tetraphosphate <=> ADP. ADP + ATP <=> Orthophosphate + P1,P4-Bis(5'-adenosyl)tetraphosphate (R00126, EC 2.7.7.53). Catalysed by ATP adenylyltransferase: CDBH8_1381.
  ATP <=> 3',5'-Cyclic AMP. ATP <=> 3',5'-Cyclic AMP + Diphosphate (R00089, EC 4.6.1.1). Catalysed by adenylate cyclase: cya.
  dATP <=> dADP. dATP + Pyruvate <=> dADP + Phosphoenolpyruvate (R01138, EC 2.7.1.40). Catalysed by pyruvate kinase: pyk.
  dADP <=> dAMP. ATP + dAMP <=> ADP + dADP (R01547, EC 2.7.4.3). Catalysed by adenylate kinase: adk.
  dAMP <=> Deoxyadenosine. dAMP + H2O <=> Deoxyadenosine + Orthophosphate (R02088, EC 3.1.3.5). Catalysed by 5'-nucleotidase: CDBH8_1667.
  Deoxyadenosine <=> Deoxyinosine. Deoxyadenosine + H2O <=> Deoxyinosine + Ammonia (R02556, EC 3.5.4.4). Catalysed by adenosine deaminase: CDBH8_0596.
  Deoxyadenosine <=> Adenine. Deoxyadenosine + Orthophosphate <=> Adenine + 2-Deoxy-D-ribose 1-phosphate (R02557, EC 2.4.2.1). Catalysed by purine-nucleoside phosphorylase: deoD.
  ATP <=> dATP. ATP + Formate <=> dATP + CO2 + H2O (R11634, EC 1.1.98.6). Catalysed by ribonucleoside-triphosphate reductase (formate): CDBH8_0403.
  Methanesulfonic acid <=> Sulfite. Methanesulfonic acid + Reduced FMN + Oxygen <=> FMN + Sulfite + H2O + Formaldehyde (R10206, EC 1.14.14.34, 1.14.14.5). Catalysed by FMN reductase: CDBH8_1431.
  Cob(I)yrinate a,c diamide <=> Adenosyl cobyrinate a,c diamide. Cob(I)yrinate a,c diamide + ATP <=> Adenosyl cobyrinate a,c diamide + Triphosphate (R05220, EC 2.5.1.17). Catalysed by cob(I)alamin adenosyltransferase: CDBH8_1852; cob(I)alamin adenosyltransferase: CDBH8_1483.
  1-(5'-Phosphoribosyl)-5-amino-4-imidazolecarboxamide <=> 5-Amino-4-imidazolecarboxyamide. 1-(5'-Phosphoribosyl)-5-amino-4-imidazolecarboxamide + Diphosphate <=> 5-Amino-4-imidazolecarboxyamide + 5-Phospho-alpha-D-ribose 1-diphosphate (R04378, EC 2.4.2.7). Catalysed by adenine phosphoribosyltransferase: apt.
  Inosine <=> Hypoxanthine. Inosine + H2O <=> Hypoxanthine + D-Ribose (R01770, EC 3.2.2.1, 3.2.2.2). Catalysed by purine nucleosidase: CDBH8_2336; inosine/uridine nucleosidase: iunH (CDBH8_1726).
  Hypoxanthine <=> Deoxyinosine. Deoxyinosine + Orthophosphate <=> Hypoxanthine + 2-Deoxy-D-ribose 1-phosphate (R02748, EC 2.4.2.1). Catalysed by purine-nucleoside phosphorylase: deoD.
  IMP <=> Hypoxanthine. IMP + Diphosphate <=> Hypoxanthine + 5-Phospho-alpha-D-ribose 1-diphosphate (R01132, EC 2.4.2.8). Catalysed by hypoxanthine phosphoribosyltransferase: hpt.
  Dimethylallyl diphosphate <=> tRNA containing 6-isopentenyladenosine. Dimethylallyl diphosphate + tRNA adenine <=> Diphosphate + tRNA containing 6-isopentenyladenosine (R01122, EC 2.5.1.75). Catalysed by tRNA dimethylallyltransferase: CDBH8_1437.
  3-Methyl-2-oxobutanoic acid <=> L-Valine. L-Valine + Pyruvate <=> 3-Methyl-2-oxobutanoic acid + L-Alanine (R01215, EC 2.6.1.66). Catalysed by alanine-synthesizing transaminase: alaT.
  2-Oxobutanoate <=> Propanoyl-CoA. 2-Oxobutanoate + CoA <=> Propanoyl-CoA + Formate (R06987, EC 2.3.1.54). Catalysed by formate C-acetyltransferase: pflB.
  D-Fructose <=> D-Fructose 6-phosphate. ATP + D-Fructose <=> ADP + D-Fructose 6-phosphate (R00760, EC 2.7.1.4). Catalysed by fructokinase: CDBH8_2202.
  D-Fructose 1-phosphate <=> Glycerone phosphate. D-Fructose 1-phosphate <=> Glycerone phosphate + D-Glyceraldehyde (R02568, EC 4.1.2.13). Catalysed by fructose-bisphosphate aldolase, class II: fda.
  D-Fructose 1-phosphate <=> D-Fructose 1,6-bisphosphate. ATP + D-Fructose 1-phosphate <=> ADP + D-Fructose 1,6-bisphosphate (R13203, EC 2.7.1.56). Catalysed by 1-phosphofructokinase: fruK (CDBH8_1425).
  alpha-D-Glucose <=> beta-D-Glucose (R01602, EC 5.1.3.3). Catalysed by aldose 1-epimerase: CDBH8_0983.
  beta-D-Glucose <=> beta-D-Glucose 6-phosphate. ATP + beta-D-Glucose <=> ADP + beta-D-Glucose 6-phosphate (R01600, EC 2.7.1.2). Catalysed by glucokinase: CDBH8_0471, glk.
  beta-D-Glucose <=> beta-D-Glucose 6-phosphate. Polyphosphate + beta-D-Glucose <=> Polyphosphate + beta-D-Glucose 6-phosphate (R02187, EC 2.7.1.63). Catalysed by polyphosphate glucokinase: ppgK.
  CTP <=> CMP. CTP + H2O <=> CMP + Diphosphate (R00515, EC 3.6.1.-). Catalysed by nucleoside triphosphate pyrophosphatase: maf (CDBH8_0612).
  CMP <=> Cytidine. CMP + H2O <=> Cytidine + Orthophosphate (R00511, EC 3.1.3.5). Catalysed by 5'-nucleotidase: CDBH8_1667.
  Cytidine <=> Uridine. Cytidine + H2O <=> Uridine + Ammonia (R01878, EC 3.5.4.5). Catalysed by cytidine deaminase: cdd (CDBH8_1942).
  Uridine <=> Uracil. Uridine + H2O <=> Uracil + D-Ribose (R01080, EC 3.2.2.3). Catalysed by inosine/uridine nucleosidase: iunH.
  CDP <=> CMP. ATP + CMP <=> ADP + CDP (R00512, EC 2.7.4.25). Catalysed by CMP/dCMP kinase: cmk (CDBH8_1178).
  dCTP <=> dUTP. dCTP + H2O <=> dUTP + Ammonia (R02325, EC 3.5.4.13). Catalysed by dCTP deaminase: dcd (CDBH8_2123).
  dUDP <=> dUMP. ATP + dUMP <=> ADP + dUDP (R02098, EC 2.7.4.9). Catalysed by dTMP kinase: tmk.
  dUTP <=> UTP. UTP + Formate <=> dUTP + CO2 + H2O (R11635, EC 1.1.98.6). Catalysed by ribonucleoside-triphosphate reductase (formate): CDBH8_0403.
  CTP <=> dCTP. CTP + Formate <=> dCTP + CO2 + H2O (R11636, EC 1.1.98.6). Catalysed by ribonucleoside-triphosphate reductase (formate): CDBH8_0403.
  L-Serine <=> Dehydroalanine. L-Serine <=> Dehydroalanine + H2O (R00590, EC 4.3.1.17). Catalysed by L-serine dehydratase: sdaA, sdaB.
  L-Serine <=> 5,10-Methylenetetrahydromethanopterin. L-Serine + 5,6,7,8-Tetrahydromethanopterin <=> 5,10-Methylenetetrahydromethanopterin + Glycine + H2O (R09099, EC 2.1.2.1). Catalysed by glycine hydroxymethyltransferase: glyA.
  Chitobiose <=> N-Acetyl-D-glucosamine. Chitobiose + H2O <=> 2 N-Acetyl-D-glucosamine (R00022, EC 3.2.1.52). Catalysed by beta-N-acetylhexosaminidase: CDBH8_2143.
  Uroporphyrinogen I <=> Coproporphyrinogen I. Uroporphyrinogen I <=> Coproporphyrinogen I + 4 CO2 (R04972, EC 4.1.1.37). Catalysed by uroporphyrinogen decarboxylase: hemE.
  Protoporphyrin <=> Magnesium protoporphyrin. ATP + Protoporphyrin + Magnesium cation + H2O <=> ADP + Orthophosphate + Magnesium protoporphyrin + 2 H+ (R03877, EC 6.6.1.1). Catalysed by magnesium chelatase subunit I: chlI2 (CDBH8_1485).
  Heme <=> Heme O. Heme + H2O + trans,trans-Farnesyl diphosphate <=> Heme O + Diphosphate (R07411, EC 2.5.1.141). Catalysed by heme o synthase: ctaB (CDBH8_1278).
  Heme O <=> Heme A. Heme O + H2O + 2 Acceptor <=> Heme A + 2 Reduced acceptor (R07412, EC 1.17.99.9). Catalysed by heme a synthase: ctaA (CDBH8_1277).
  Heme <=> Biliverdin. Heme + 6 Reduced ferredoxin + 3 Oxygen + 6 H+ <=> Biliverdin + Fe2+ + CO + 6 Oxidized ferredoxin + 3 H2O (R11579, EC 1.14.15.20). Catalysed by heme oxygenase (biliverdin-producing, ferredoxin): hmuO (CDBH8_1642).
  Hydroxyproline <=> L-1-Pyrroline-3-hydroxy-5-carboxylate. Hydroxyproline + NAD+ <=> L-1-Pyrroline-3-hydroxy-5-carboxylate + NADH + H+ (R03291, EC 1.5.1.2). Catalysed by pyrroline-5-carboxylate reductase: proC.
